One subsystem of 1496.5105.PATRIC.KEGGprot.bhi (csbl/cdifficile_diet_interactions), a genome-scale metabolic model of an organism or community that the file does not name: 73 reactions and 83 genes.
The model file names no subsystems; reactions are grouped by the subsystem or pathway that their identifiers have in BiGG, VMH, KEGG or MetaCyc, so a group may be only a fragment of its pathway.
The model names genes by KEGG entries, such as psor:RSJ16_04585. These are probably homologs, not this organism's own genes.

reaction | equation | compartment | EC | gene rule | PMID
2',3'-Cyclic GMP 3'-nucleotidohydrolase | 2',3'-Cyclic GMP + H2O <=> Gp + H+ | cytosol | 3.1.4.16 | psor:RSJ16_04585 or cck:Ccar_23420 or psor:RSJ16_04590 | -
3'-nucleotidase (GMP) | H2O + Gp => Phosphate + Guanosine | cytosol | 3.1.3.6 | psor:RSJ16_04585 or cck:Ccar_23420 or psor:RSJ16_04590 | -
5'-AMP nucleotidase | H2O + GMP <=> Phosphate + Guanosine | cytosol | 3.1.3.5 | tco:Theco_1499 or cdf:CD630_25370 or cck:Ccar_23420 or caqu:CAQU_08040 | -
Guanosine ribohydrolase | H2O + Guanosine <=> Guanine + beta-D-Ribofuranose | cytosol | 3.2.2.1 | cdc:CD196_1605 | -
Purine Nucleoside Phosphorylase | Guanine + Ribose 1-phosphate => Phosphate + Guanosine | cytosol | 2.4.2.1, 2.4.2.15 | cdf:CD630_16600 or cdc:CD196_1084 or ols:Olsu_1422 | -
Diphosphate 5-Phospho-Alpha-D-Ribosyltransferase | PRPP + Guanine => PPi + H+ + GMP | cytosol | 2.4.2.22, 2.4.2.7, 2.4.2.8 | syf:Synpcc7942_2454 or cdc:CD196_3045 or cdf:CD630_23300 or esg:EsVE80_15250 or cdf:CD630_27450 or cdf:CD630_26910 | -
Guanylate Kinase | ATP + H+ + GMP <=> ADP + GDP | cytosol | 2.7.4.8 | cdf:CD630_25880 | -
Guanine Deaminase | H2O + H+ + Guanine => NH3 + XAN | cytosol | 3.5.4.3 | cdf:CD630_16630 | -
Xanthosine:Orthophosphate Ribosyltransferase | XAN + Ribose 1-phosphate => Phosphate + Xanthosine | cytosol | 2.4.2.-, 2.4.2.1 | cdf:CD630_16600 or cdc:CD196_1084 or ols:Olsu_1422 | -
RXN0-363 | H2O + Xanthosine <=> D-Ribose + XAN | cytosol | 3.2.2.1, 3.2.2.8 | cdc:CD196_1605 | -
Xmp:Pyrophosphate Phosphoribosyltransferase | PRPP + XAN => PPi + H+ + XMP | cytosol | 2.4.2.22, 2.4.2.8 | cdc:CD196_3045 or cdf:CD630_23300 or esg:EsVE80_15250 or cdf:CD630_26910 | -
Xanthosine 5'-Phosphate Phosphohydrolase | XMP + H2O => Xanthosine + Phosphate | cytosol | 3.1.3.5 | tco:Theco_1499 or cdf:CD630_25370 or cck:Ccar_23420 or caqu:CAQU_08040 | -
IMP dehydrogenase | H2O + NAD + IMP <=> NADH + H+ + XMP | cytosol | 1.1.1.205 | mru:mru_1208 or mfs:MFS40622_0148 or nir:NSED_00660 or cdf:CD630_23350 or mka:MK1600 | -
Gmp Synthetase | ATP + NH3 + XMP => PPi + AMP + 3 H+ + GMP | cytosol | 6.3.4.1, 6.3.5.2 | cdf:CD630_01980 | -
GMP synthase | H2O + ATP + L-Glutamine + XMP => PPi + AMP + L-Glutamate + 3 H+ + GMP | cytosol | 6.3.5.2 | cdf:CD630_01980 | -
Xanthine Dehydrogenase | H2O + NAD + XAN <=> Urate + NADH + H+ | cytosol | 1.1.1.204, 1.17.1.4 | mta:Moth_1999 or sgp:SpiGrapes_1153 or ssm:Spirs_2729 or rob:CK5_30690 or azl:AZL_c04690 | -
Urate,Nadh:Oxygen Oxidoreductase (5-Hydroxyisourate Forming) | NADH + O2 + H+ + Urate => 5-Hydroxyisourate + H2O + NAD | cytosol | 1.14.13.113 | kgy:EHF36_08190 | -
Hypoxanthine:Nad+ Oxidoreductase | H2O + NAD + HYXN <=> NADH + H+ + XAN | cytosol | 1.17.1.4 | mta:Moth_1999 or sgp:SpiGrapes_1153 or ssm:Spirs_2729 or rob:CK5_30690 or azl:AZL_c04690 | -
Deoxyguanosine:orthophosphate ribosyltransferase | Guanine + deoxyribose-1-phosphate => Phosphate + Deoxyguanosine | cytosol | 2.4.2.1, 2.4.2.4 | cdc:CD196_1084 or ols:Olsu_1422 | -
Inosinase | H2O + Inosine <=> HYXN + beta-D-Ribofuranose | cytosol | 3.2.2.1, 3.2.2.2 | cdc:CD196_1605 | -
Inosine:Phosphate Alpha-D-Ribosyltransferase | HYXN + Ribose 1-phosphate => Phosphate + Inosine | cytosol | 2.4.2.1, 2.4.2.15 | cdf:CD630_16600 or cdc:CD196_1084 or ols:Olsu_1422 | -
5'-AMP nucleotidase | H2O + IMP <=> Inosine + Phosphate | cytosol | 3.1.3.5, 3.1.3.99 | tco:Theco_1499 or cdf:CD630_25370 or cck:Ccar_23420 or caqu:CAQU_08040 | -
Adenosine Deaminase | H2O + H+ + Adenosine <=> NH3 + Inosine | cytosol | 3.5.4.4 | cdf:CD630_17470 | -
Adenine aminohydrolase | H2O + H+ + Adenine <=> NH3 + HYXN | cytosol | 3.5.4.2 | cdc:CD196_1740 | -
Hypoxanthine Phosphoribosyltransferase | PRPP + HYXN => PPi + H+ + IMP | cytosol | 2.4.2.8 | cdc:CD196_3045 or cdf:CD630_26910 | -
ADENYLOSUCCINATE-SYNTHASE-RXN | IMP + GTP + L-Aspartate => Adenylosuccinate + Phosphate + GDP + 2 H+ | cytosol | 6.3.4.4 | cdf:CD630_36550 | -
6-N-(1,2-dicarboxyethyl)AMP AMP-lyase | Adenylosuccinate <=> AMP + Fumarate | cytosol | 4.3.2.2 | cdf:CD630_13340 | -
6-N-(1,2-Dicarboxyethyl)Amp Amp-Lyase | SAICAR <=> Fumarate + AICAR | cytosol | 4.3.2.2 | cdf:CD630_13340 | -
10-Formyltetrahydrofolate:5'-phosphoribosyl-5-amino-4- | AICAR + 10-Formyltetrahydrofolate <=> FAICAR + Tetrahydrofolate | cytosol | 2.1.2.3 | cdf:CD630_02230 or lld:P620_08300 or cdf:CD630_08410 | -
Phosphoribosylglycinamide Formyltransferase | 10-Formyltetrahydrofolate + GAR <=> N-Formyl-GAR + H+ + Tetrahydrofolate | cytosol | 2.1.2.2 | cdf:CD630_02220 | -
Phosphoribosylformylglycinamidine Synthase | H2O + ATP + L-Glutamine + N-Formyl-GAR => 5'-Phosphoribosylformylglycinamidine + ADP + Phosphate + L-Glutamate + H+ | cytosol | 6.3.5.3 | hco:LOKO_01542 or cdf:CD630_02250 | -
Phosphoribosylformylglycinamidine Cyclo-Ligase | ATP + 5'-Phosphoribosylformylglycinamidine <=> AIR + ADP + Phosphate + H+ | cytosol | 6.3.3.1 | erm:EYR00_11420 or cdf:CD630_02210 or clt:CM240_2724 | -
IMP 1,2-hydrolase (decyclizing) | FAICAR => H2O + IMP | cytosol | 2.1.2.3, 3.5.4.10 | cdf:CD630_02230 or lld:P620_08300 or cdf:CD630_08410 | -
Deoxyinosine:orthophosphate ribosyltransferase | HYXN + deoxyribose-1-phosphate => Deoxyinosine + Phosphate | cytosol | 2.4.2.1, 2.4.2.4 | cdc:CD196_1084 or ols:Olsu_1422 | -
Deoxyadenosine Aminohydrolase | H2O + H+ + Deoxyadenosine <=> NH3 + Deoxyinosine | cytosol | 3.5.4.4 | cdf:CD630_17470 | -
N-Ribosyladenine Ribohydrolase | H2O + Adenosine <=> Adenine + beta-D-Ribofuranose | cytosol | 3.2.2.1, 3.2.2.7 | cdc:CD196_1605 | -
Purine Nucleoside Phosphorylase | Phosphate + Adenosine <=> Adenine + Ribose 1-phosphate | cytosol | 2.4.2.1 | cdf:CD630_16600 or cdc:CD196_1084 or ols:Olsu_1422 | -
ADENPRIBOSYLTRAN-RXN | PRPP + Adenine => PPi + AMP + H+ | cytosol | 2.4.2.7, 2.4.2.8 | syf:Synpcc7942_2454 or cdc:CD196_3045 or cdf:CD630_27450 or cdf:CD630_26910 | -
Deoxyadenosine:orthophosphate ribosyltransferase | Adenine + deoxyribose-1-phosphate => Phosphate + Deoxyadenosine | cytosol | 2.4.2.1 | cdc:CD196_1084 or ols:Olsu_1422 | -
ATP:deoxyadenosine 5'-phosphotransferase | ATP + Deoxyadenosine <=> ADP + H+ + dAMP | cytosol | 2.7.1.76 | - | -
2'-Deoxyadenosine 5'-monophosphate phosphohydrolase | dAMP + H2O => Deoxyadenosine + Phosphate | cytosol | 3.1.3.5 | tco:Theco_1499 or cdf:CD630_25370 or cck:Ccar_23420 or caqu:CAQU_08040 | -
Atp:Damp Phosphotransferase | ATP + H+ + dAMP <=> ADP + dADP | cytosol | 2.7.4.11, 2.7.4.3 | cdc:CD196_0100 | -
dATP:pyruvate 2-O-phosphotransferase | dADP + Phosphoenolpyruvate + H+ <=> dATP + Pyruvate | cytosol | 2.7.1.40 | cdc:CD196_3170 | -
2',3'-Cyclic AMP 3'-nucleotidohydrolase | 2',3'-Cyclic AMP + H2O <=> 3'-AMP + H+ | cytosol | 3.1.4.16 | psor:RSJ16_04585 or cck:Ccar_23420 or psor:RSJ16_04590 | -
3'-Adenosine monophosphate phosphohydrolase | H2O + 3'-AMP => Adenosine + Phosphate | cytosol | 3.1.3.6 | psor:RSJ16_04585 or cck:Ccar_23420 or psor:RSJ16_04590 | -
5'-Nucleotidase | H2O + AMP => Phosphate + Adenosine | cytosol | 3.1.3.5 | tco:Theco_1499 or cdf:CD630_25370 or cck:Ccar_23420 or caqu:CAQU_08040 | -
Sulfate Adenylyltransferase | PPi + APS => Sulfate + ATP | cytosol | 2.7.7.4 | azz:DEW08_13305 or age:AA314_06455 or siw:GH266_22410 or dvn:HQ394_03370 or cace:CACET_c13400 or ebi:EbC_35320 | -
Adenylylsulfate Kinase | ATP + APS <=> ADP + 3-phosphoadenylylsulfate + H+ | cytosol | 2.7.1.25 | azz:DEW08_13305 or age:AA314_06455 or siw:GH266_22410 or dvn:HQ394_03370 or cace:CACET_c13400 | -
5-carboxyamino-1-(5-phospho-D-ribosyl)imidazole carboxymutase | 5'-Phosphoribosyl-4-carboxy-5-aminoimidazole => 5-phosphoribosyl-5-carboxyaminoimidazole + H+ | cytosol | 5.4.99.18 | apr:Apre_1105 or cdf:CD630_02180 | -
3.6.4.9-RXN | H2O + ATP => ADP + Phosphate + H+ | cytosol | 3.6.1.15, 3.6.1.3, 3.6.1.5 | ssg:Selsp_1416 or saf:SULAZ_1426 or cia:BEN51_12455 or dvl:Dvul_0060 or lacs:H4075_07010 or cdf:CD630_21150 or play:DNR44_009970 or aaxa:NCTC10138_00241 | -
P1,P4-Bis(5'-nucleosyl)-tetraphosphate nucleotidohydrolase | XppppX + H2O => XTP + H+ + XMP | cytosol | 3.6.1.17 | tth:TT_C1859 | -
XTP pyrophosphohydrolase | XTP + H2O => PPi + 2 H+ + XMP | cytosol | 3.6.1.-, 3.6.1.19, 3.6.1.66 | fat:DVK85_12320 or cst:CLOST_0588 or ntr:B0W44_04475 | -
Bis(5'-Nucleosyl)-Tetraphosphatase (Asymmetrical) | GppppG + H2O => GTP + H+ + GMP | cytosol | 3.6.1.17 | tth:TT_C1859 | -
2'-Deoxyinosine-5'-triphosphate pyrophosphohydrolase | dITP + H2O => dIMP + PPi + 2 H+ | cytosol | 3.6.1.-, 3.6.1.19 | fat:DVK85_12320 or cst:CLOST_0588 or ntr:B0W44_04475 | -
GTP diphosphohydrolase (diphosphate-forming) | H2O + GTP => PPi + 2 H+ + GMP | cytosol | 3.6.1.19, 3.6.1.8 | fat:DVK85_12320 or cst:CLOST_0588 or ntr:B0W44_04475 | -
2'-Deoxyguanosine 5'-triphosphate diphosphohydrolase | dGTP + H2O => PPi + 2 H+ + dGMP | cytosol | 3.6.1.-, 3.6.1.19 | fat:DVK85_12320 or cst:CLOST_0588 or ntr:B0W44_04475 | -
2'-Deoxyguanosine 5'-monophosphate phosphohydrolase | dGMP + H2O => Deoxyguanosine + Phosphate | cytosol | 3.1.3.5 | tco:Theco_1499 or cdf:CD630_25370 or cck:Ccar_23420 or caqu:CAQU_08040 | -
Dgmp Phosphotransferase | ATP + H+ + dGMP <=> dGDP + ADP | cytosol | 2.7.4.12, 2.7.4.8 | cdf:CD630_25880 | -
Inosine 5'-triphosphate pyrophosphohydrolase | ITP + H2O => PPi + 2 H+ + IMP | cytosol | 3.6.1.-, 3.6.1.19, 3.6.1.8 | fat:DVK85_12320 or cst:CLOST_0588 or ntr:B0W44_04475 | -
Allantoate deiminase | Allantoate + H2O + 2 H+ <=> Ureidoglycine + CO2 + NH3 | cytosol | 3.5.3.9 | cdc:CD196_1897 | -
Adp-Ribose Pyrophosphatase | ADPribose + H2O => AMP + 2 H+ + ribose-5-phosphate | cytosol | 3.6.1.-, 3.6.1.13, 3.6.1.21 | erwi:GN242_01520 or cac:CA_C1854 or cdf:CD630_17650 or cdf:CD630_12200 or mla:Mlab_0185 | -
1-(5'-Phosphoribosyl)-5-Amino-4-Imidazolecarboxamide:Pyrophosphate Phosphoribosyltransferase | 5-Amino-4-imidazolecarboxyamide + PRPP => AICAR + PPi + H+ | cytosol | 2.4.2.7 | syf:Synpcc7942_2454 or cdf:CD630_27450 | -
Gtp Diphosphokinase | ATP + GTP <=> AMP + 2 H+ + Guanosine 5'-triphosphate,3'-diphosphate | cytosol | 2.7.6.5 | aqt:FN924_06445 or cdf:CD630_03450 or cdf:CD630_27440 | -
Guanosine-5'-Triphosphate,3'-Diphosphate Pyrophosphatase | Guanosine 5'-triphosphate,3'-diphosphate + H2O => Guanosine 3',5'-bis(diphosphate) + Phosphate + H+ | cytosol | 3.6.1.11, 3.6.1.40 | cdf:CD630_34910 or tid:Thein_0147 | -
Guanosine-3',5'-bis(diphosphate) 3'-pyrophosphohydrolase | H2O + Guanosine 3',5'-bis(diphosphate) => PPi + GDP | cytosol | 3.1.7.2 | cdf:CD630_27440 | -
APS:ATP adenylyltransferase | ATP + APS => Sulfate + H+ + AppppA | cytosol | 2.7.7.53 | mets:DK389_12320 | -
P1,P4-Bis(5'-Adenosyl)-Tetraphosphate Adenylohydrolase | AppppA + H2O <=> ATP + AMP + H+ | cytosol | 3.6.1.17, 3.6.1.61 | tth:TT_C1859 or dpd:Deipe_3189 | -
ADP:ATP adenylyltransferase | ATP + ADP => Phosphate + H+ + AppppA | cytosol | 2.7.7.53 | mets:DK389_12320 | -
Phosphoribosylaminoimidazole-Succinocarboxamide Synthetase | ATP + L-Aspartate + 5'-Phosphoribosyl-4-carboxy-5-aminoimidazole => SAICAR + ADP + Phosphate + 2 H+ | cytosol | 6.3.2.6 | cdf:CD630_04890 or cdf:CD630_02190 | -
Glutamine Ribosylpyrophosphate 5-Phosphate Amidotransferase | H2O + L-Glutamine + PRPP => 5-Phosphoribosylamine + PPi + L-Glutamate + H+ | cytosol | 2.4.2.14 | cdf:CD630_02200 | -
Phosphoribosylglycinamide Synthetase | ATP + Glycine + 5-Phosphoribosylamine => ADP + Phosphate + H+ + GAR | cytosol | 6.3.4.13 | cdf:CD630_02240 | -
Bis(5'-Adenosyl)-Triphosphatase | ApppA + H2O => ADP + AMP + H+ | cytosol | 3.6.1.29 | kdi:Krodi_0287 | -
Adenylokinase | ATP + AMP + H+ <=> 2 ADP | cytosol | 2.7.4.3 | cdc:CD196_0100 | -

Subsystem: Purine metabolism